A KEGG organism pathway
Organism: Halomonas sp. KO116 (Prokaryotes > Bacteria > other Gammaproteobacteria > Halomonas)
Derived from the reference map by orthology, which does not show that the pathway is active here.

## Reaction sequence 1
1. 5-(2-Hydroxyethyl)-4-methylthiazole => 4-Methyl-5-(2-phosphooxyethyl)thiazole. ATP + 5-(2-Hydroxyethyl)-4-methylthiazole <=> ADP + 4-Methyl-5-(2-phosphooxyethyl)thiazole (R04448, EC 2.7.1.50). Catalysed by hydroxyethylthiazole kinase: KO116_04149.
2. New starting compound: 4-Amino-5-hydroxymethyl-2-methylpyrimidine => 4-Amino-2-methyl-5-(phosphooxymethyl)pyrimidine. ATP + 4-Amino-5-hydroxymethyl-2-methylpyrimidine <=> ADP + 4-Amino-2-methyl-5-(phosphooxymethyl)pyrimidine (R03471, EC 2.7.1.49). Catalysed by hydroxymethylpyrimidine/phosphomethylpyrimidine kinase: KO116_00012, KO116_00272.
3. 4-Amino-2-methyl-5-(phosphooxymethyl)pyrimidine => 4-Amino-5-hydroxymethyl-2-methylpyrimidine diphosphate. ATP + 4-Amino-2-methyl-5-(phosphooxymethyl)pyrimidine <=> ADP + 4-Amino-5-hydroxymethyl-2-methylpyrimidine diphosphate (R04509, EC 2.7.4.7). Catalysed by hydroxymethylpyrimidine/phosphomethylpyrimidine kinase: KO116_00012, KO116_00272.
4. 4-Amino-5-hydroxymethyl-2-methylpyrimidine diphosphate + 4-Methyl-5-(2-phosphooxyethyl)thiazole => Thiamin monophosphate. 4-Amino-5-hydroxymethyl-2-methylpyrimidine diphosphate + 4-Methyl-5-(2-phosphooxyethyl)thiazole <=> Diphosphate + Thiamin monophosphate (R03223, EC 2.5.1.3). Catalysed by thiamine-phosphate pyrophosphorylase: KO116_04150.

## Reaction sequence 2 (genes listed for only part of it)
1. Sulfur-carrier protein => Adenylyl-[sulfur-carrier protein]. Reaction R07459. No gene is listed for this step.
2. Adenylyl-[sulfur-carrier protein] => Thiocarboxy-[sulfur-carrier protein]. Reaction R07461. No gene is listed for this step.
3. New starting compound: Glycine => Iminoglycine. Glycine + Oxygen <=> Iminoglycine + Hydrogen peroxide (R07463, EC 1.4.3.19). Catalysed by glycine oxidase: KO116_00919.
4. 1-Deoxy-D-xylulose 5-phosphate + Iminoglycine + Thiocarboxy-[sulfur-carrier protein] => 2-[(2R,5Z)-2-Carboxy-4-methylthiazol-5(2H)-ylidene]ethyl phosphate. 1-Deoxy-D-xylulose 5-phosphate + Iminoglycine + Thiocarboxy-[sulfur-carrier protein] <=> 2-[(2R,5Z)-2-Carboxy-4-methylthiazol-5(2H)-ylidene]ethyl phosphate + Sulfur-carrier protein + 2 H2O (R10247, EC 2.8.1.10). Catalysed by thiazole synthase: KO116_00294.
5. 2-[(2R,5Z)-2-Carboxy-4-methylthiazol-5(2H)-ylidene]ethyl phosphate => 2-(2-Carboxy-4-methylthiazol-5-yl)ethyl phosphate. Reaction R09977. No gene is listed for this step.
6. New starting compound: Aminoimidazole ribotide => 4-Amino-2-methyl-5-(phosphooxymethyl)pyrimidine. Aminoimidazole ribotide + S-Adenosyl-L-methionine <=> 4-Amino-2-methyl-5-(phosphooxymethyl)pyrimidine + 5'-Deoxyadenosine + L-Methionine + Formate + CO (R03472, EC 4.1.99.17). Catalysed by phosphomethylpyrimidine synthase: KO116_03278, KO116_03282.
7. 4-Amino-2-methyl-5-(phosphooxymethyl)pyrimidine => 4-Amino-5-hydroxymethyl-2-methylpyrimidine diphosphate. Reaction R04509 (KO116_00012, KO116_00272), as in step 3 of reaction sequence 1.
8. 4-Amino-5-hydroxymethyl-2-methylpyrimidine diphosphate + 2-(2-Carboxy-4-methylthiazol-5-yl)ethyl phosphate => Thiamin monophosphate. 4-Amino-5-hydroxymethyl-2-methylpyrimidine diphosphate + 2-(2-Carboxy-4-methylthiazol-5-yl)ethyl phosphate <=> Thiamin monophosphate + Diphosphate + CO2 (R10712, EC 2.5.1.3). Catalysed by thiamine-phosphate pyrophosphorylase: KO116_04150.
9. Thiamin monophosphate => Thiamin diphosphate. ATP + Thiamin monophosphate <=> ADP + Thiamin diphosphate (R00617, EC 2.7.4.16). Catalysed by thiamine-monophosphate kinase: KO116_02986.

## Further reactions
- Thiamin monophosphate => Thiamine. Thiamin monophosphate + H2O <=> Thiamine + Orthophosphate (R02135, EC 3.1.3.100). Catalysed by ribosome biogenesis GTPase / thiamine phosphate phosphatase: KO116_02741.
- Thiamin diphosphate => Thiamin monophosphate. Thiamin diphosphate + H2O <=> Thiamin monophosphate + Orthophosphate (R00615, EC 3.6.1.-). Catalysed by ribosome biogenesis GTPase / thiamine phosphate phosphatase: KO116_02741.
- Thiamin diphosphate => Thiamin triphosphate. Thiamin diphosphate + ADP <=> Thiamin triphosphate + AMP (R11319, EC 2.7.4.3). Catalysed by adenylate kinase: KO116_01083, KO116_03523.
- Thiamine => 4-Amino-5-hydroxymethyl-2-methylpyrimidine + 5-(2-Hydroxyethyl)-4-methylthiazole. Thiamine + H2O <=> 4-Amino-5-hydroxymethyl-2-methylpyrimidine + 5-(2-Hydroxyethyl)-4-methylthiazole + H+ (R02133, EC 3.5.99.2). Catalysed by thiaminase (transcriptional activator TenA): KO116_03277.
- 4-Amino-5-aminomethyl-2-methylpyrimidine => 4-Amino-5-hydroxymethyl-2-methylpyrimidine. 4-Amino-5-aminomethyl-2-methylpyrimidine + H2O <=> 4-Amino-5-hydroxymethyl-2-methylpyrimidine + Ammonia (R09993, EC 3.5.99.2). Catalysed by thiaminase (transcriptional activator TenA): KO116_03277.
- D-Glyceraldehyde 3-phosphate + Pyruvate => 1-Deoxy-D-xylulose 5-phosphate. Pyruvate + D-Glyceraldehyde 3-phosphate <=> 1-Deoxy-D-xylulose 5-phosphate + CO2 (R05636, EC 2.2.1.7). Catalysed by 1-deoxy-D-xylulose-5-phosphate synthase: KO116_00336.
- [Enzyme]-cysteine + L-Cysteine => [Enzyme]-S-sulfanylcysteine. [Enzyme]-cysteine + L-Cysteine <=> [Enzyme]-S-sulfanylcysteine + L-Alanine (R07460, EC 2.8.1.7). Catalysed by cysteine desulfurase: KO116_03682.

This pathway is Thiamine metabolism - Halomonas sp. KO116.
KEGG pathway hak00730
Class: Metabolism > Metabolism of cofactors and vitamins

## Modules complete in this genome
- Thiamine salvage pathway, HMP/HET => TMP (M00899)
